# Metabolic pathways - Rippkaea orientalis PCC 8802 (part 2 of 7)
KEGG pathway cyh01100
Organism: Rippkaea orientalis PCC 8802 (Prokaryotes > Bacteria > Cyanobacteriota > Rippkaea)
The steps and any description are KEGG's general ones. This genome's genes are matched to them by orthology.

## Phylloquinone biosynthesis, chorismate (+ phytyl-PP) => phylloquinol (module M00932, complete in this genome)
Step 11: Demethylphylloquinol <=> Phylloquinol. Demethylphylloquinol + S-Adenosyl-L-methionine <=> Phylloquinol + S-Adenosyl-L-homocysteine (R04994, EC 2.1.1.329). Catalysed by demethylphylloquinol methyltransferase: Cyan8802_3610.

## C5 isoprenoid biosynthesis, non-mevalonate pathway (module M00096, complete in this genome)
Step 1: D-Glyceraldehyde 3-phosphate + Pyruvate <=> 1-Deoxy-D-xylulose 5-phosphate. Pyruvate + D-Glyceraldehyde 3-phosphate <=> 1-Deoxy-D-xylulose 5-phosphate + CO2 (R05636, EC 2.2.1.7). Catalysed by 1-deoxy-D-xylulose-5-phosphate synthase: Cyan8802_0484.
Step 2: 1-Deoxy-D-xylulose 5-phosphate <=> 2-C-Methyl-D-erythritol 4-phosphate. 2-C-Methyl-D-erythritol 4-phosphate + NADP+ <=> 1-Deoxy-D-xylulose 5-phosphate + NADPH + H+ (R05688, EC 1.1.1.267). Catalysed by 1-deoxy-D-xylulose-5-phosphate reductoisomerase: Cyan8802_3405.
Step 3: 2-C-Methyl-D-erythritol 4-phosphate <=> 4-(Cytidine 5'-diphospho)-2-C-methyl-D-erythritol. 2-C-Methyl-D-erythritol 4-phosphate + CTP <=> 4-(Cytidine 5'-diphospho)-2-C-methyl-D-erythritol + Diphosphate (R05633, EC 2.7.7.60). Catalysed by 2-C-methyl-D-erythritol 4-phosphate cytidylyltransferase: Cyan8802_4355.
Step 4: 4-(Cytidine 5'-diphospho)-2-C-methyl-D-erythritol <=> 2-Phospho-4-(cytidine 5'-diphospho)-2-C-methyl-D-erythritol. 4-(Cytidine 5'-diphospho)-2-C-methyl-D-erythritol + ATP <=> 2-Phospho-4-(cytidine 5'-diphospho)-2-C-methyl-D-erythritol + ADP (R05634, EC 2.7.1.148). Catalysed by 4-diphosphocytidyl-2-C-methyl-D-erythritol kinase: Cyan8802_1032.
Step 5: 2-Phospho-4-(cytidine 5'-diphospho)-2-C-methyl-D-erythritol <=> 2-C-Methyl-D-erythritol 2,4-cyclodiphosphate. 2-Phospho-4-(cytidine 5'-diphospho)-2-C-methyl-D-erythritol <=> 2-C-Methyl-D-erythritol 2,4-cyclodiphosphate + CMP (R05637, EC 4.6.1.12). Catalysed by 2-C-methyl-D-erythritol 2,4-cyclodiphosphate synthase: Cyan8802_2947.
Step 6: 2-C-Methyl-D-erythritol 2,4-cyclodiphosphate <=> 1-Hydroxy-2-methyl-2-butenyl 4-diphosphate. 2-C-Methyl-D-erythritol 2,4-cyclodiphosphate + 2 Reduced ferredoxin <=> 1-Hydroxy-2-methyl-2-butenyl 4-diphosphate + H2O + 2 Oxidized ferredoxin (R08689, EC 1.17.7.1). Catalysed by (E)-4-hydroxy-3-methylbut-2-enyl-diphosphate synthase: Cyan8802_3302. Alternatively: 1-Hydroxy-2-methyl-2-butenyl 4-diphosphate + H2O + Oxidized flavodoxin <=> 2-C-Methyl-D-erythritol 2,4-cyclodiphosphate + Reduced flavodoxin (R10859, EC 1.17.7.3). Catalysed by (E)-4-hydroxy-3-methylbut-2-enyl-diphosphate synthase: Cyan8802_3302.
Step 7: 1-Hydroxy-2-methyl-2-butenyl 4-diphosphate <=> Isopentenyl diphosphate. 1-Hydroxy-2-methyl-2-butenyl 4-diphosphate + 2 Reduced ferredoxin + 2 H+ <=> Isopentenyl diphosphate + 2 Oxidized ferredoxin + H2O (R05884, EC 1.17.7.4). Catalysed by 4-hydroxy-3-methylbut-2-en-1-yl diphosphate reductase: Cyan8802_3496.
Step 8: Isopentenyl diphosphate <=> Dimethylallyl diphosphate (R01123, EC 5.3.3.2). Catalysed by isopentenyl-diphosphate Delta-isomerase: Cyan8802_4058.

## Lysine biosynthesis, DAP aminotransferase pathway, aspartate => lysine (module M00527, complete in this genome)
Step 1: L-Aspartate <=> 4-Phospho-L-aspartate. ATP + L-Aspartate <=> ADP + 4-Phospho-L-aspartate (R00480, EC 2.7.2.4). Catalysed by aspartate kinase: Cyan8802_1175.
Step 2: 4-Phospho-L-aspartate <=> L-Aspartate 4-semialdehyde. L-Aspartate 4-semialdehyde + Orthophosphate + NADP+ <=> 4-Phospho-L-aspartate + NADPH + H+ (R02291, EC 1.2.1.11). Catalysed by aspartate-semialdehyde dehydrogenase: Cyan8802_3170.
Step 3: L-Aspartate 4-semialdehyde <=> (2S,4S)-4-Hydroxy-2,3,4,5-tetrahydrodipicolinate. L-Aspartate 4-semialdehyde + Pyruvate <=> (2S,4S)-4-Hydroxy-2,3,4,5-tetrahydrodipicolinate + H2O (R10147, EC 4.3.3.7). Catalysed by 4-hydroxy-tetrahydrodipicolinate synthase: Cyan8802_3169.
Step 4: (2S,4S)-4-Hydroxy-2,3,4,5-tetrahydrodipicolinate <=> 2,3,4,5-Tetrahydrodipicolinate. 2,3,4,5-Tetrahydrodipicolinate + NAD+ + H2O <=> (2S,4S)-4-Hydroxy-2,3,4,5-tetrahydrodipicolinate + NADH + H+ (R04198, EC 1.17.1.8). Catalysed by 4-hydroxy-tetrahydrodipicolinate reductase: Cyan8802_1698. Alternatively: 2,3,4,5-Tetrahydrodipicolinate + NADP+ + H2O <=> (2S,4S)-4-Hydroxy-2,3,4,5-tetrahydrodipicolinate + NADPH + H+ (R04199, EC 1.17.1.8). Catalysed by 4-hydroxy-tetrahydrodipicolinate reductase: Cyan8802_1698.
Step 5: 2,3,4,5-Tetrahydrodipicolinate <=> LL-2,6-Diaminoheptanedioate. LL-2,6-Diaminoheptanedioate + 2-Oxoglutarate <=> 2,3,4,5-Tetrahydrodipicolinate + L-Glutamate + H2O (R07613, EC 2.6.1.83). Catalysed by LL-diaminopimelate aminotransferase: Cyan8802_0509, Cyan8802_2292.
Step 6: LL-2,6-Diaminoheptanedioate <=> meso-2,6-Diaminoheptanedioate (R02735, EC 5.1.1.7). Catalysed by diaminopimelate epimerase: Cyan8802_2377.
Step 7: meso-2,6-Diaminoheptanedioate <=> L-Lysine. meso-2,6-Diaminoheptanedioate <=> L-Lysine + CO2 (R00451, EC 4.1.1.20). Catalysed by diaminopimelate decarboxylase: Cyan8802_0123.

## Deoxyribonucleotide biosynthesis, ADP/GDP/CDP/UDP => dATP/dGTP/dCTP/dUTP (module M00053, complete in this genome)
Step 1: ADP <=> dADP. dADP + Thioredoxin disulfide + H2O <=> Thioredoxin + ADP (R02017, EC 1.17.4.1). Catalysed by ribonucleoside-diphosphate reductase alpha chain: Cyan8802_4359; ribonucleoside-diphosphate reductase beta chain: Cyan8802_4366.
Step 2: dADP <=> dATP. ATP + dADP <=> ADP + dATP (R01137, EC 2.7.4.6). Catalysed by nucleoside-diphosphate kinase: Cyan8802_2250.
Step 3: New starting compound: GDP <=> dGDP. dGDP + Thioredoxin disulfide + H2O <=> GDP + Thioredoxin (R02019, EC 1.17.4.1). Catalysed by ribonucleoside-diphosphate reductase alpha chain: Cyan8802_4359; ribonucleoside-diphosphate reductase beta chain: Cyan8802_4366.
Step 4: dGDP <=> dGTP. ATP + dGDP <=> ADP + dGTP (R01857, EC 2.7.4.6). Catalysed by nucleoside-diphosphate kinase: Cyan8802_2250.
Step 5: New starting compound: CDP <=> dCDP. dCDP + Thioredoxin disulfide + H2O <=> Thioredoxin + CDP (R02024, EC 1.17.4.1). Catalysed by ribonucleoside-diphosphate reductase alpha chain: Cyan8802_4359; ribonucleoside-diphosphate reductase beta chain: Cyan8802_4366.
Step 6: dCDP <=> dCTP. ATP + dCDP <=> ADP + dCTP (R02326, EC 2.7.4.6). Catalysed by nucleoside-diphosphate kinase: Cyan8802_2250.
Step 7: New starting compound: UDP <=> dUDP. dUDP + Thioredoxin disulfide + H2O <=> Thioredoxin + UDP (R02018, EC 1.17.4.1). Catalysed by ribonucleoside-diphosphate reductase alpha chain: Cyan8802_4359; ribonucleoside-diphosphate reductase beta chain: Cyan8802_4366.
Step 8: dUDP <=> dUTP. ATP + dUDP <=> ADP + dUTP (R02331, EC 2.7.4.6). Catalysed by nucleoside-diphosphate kinase: Cyan8802_2250.

## PreQ1 biosynthesis, GTP => 7-Aminomethyl-7-deazaguanine (module M00988, complete in this genome)
Step 1: GTP <=> Formamidopyrimidine nucleoside triphosphate. GTP + H2O <=> Formamidopyrimidine nucleoside triphosphate (R00428, EC 3.5.4.16). Catalysed by GTP cyclohydrolase IA: Cyan8802_0890, Cyan8802_0939.
Step 2: Formamidopyrimidine nucleoside triphosphate <=> 2,5-Diaminopyrimidine nucleoside triphosphate. Formamidopyrimidine nucleoside triphosphate + H2O <=> 2,5-Diaminopyrimidine nucleoside triphosphate + Formate (R05046, EC 3.5.4.16). Catalysed by GTP cyclohydrolase IA: Cyan8802_0890, Cyan8802_0939.
Step 3: 2,5-Diaminopyrimidine nucleoside triphosphate <=> 2,5-Diamino-6-(5'-triphosphoryl-3',4'-trihydroxy-2'-oxopentyl)-amino-4-oxopyrimidine (R05048, EC 3.5.4.16). Catalysed by GTP cyclohydrolase IA: Cyan8802_0890, Cyan8802_0939.
Step 4: 2,5-Diamino-6-(5'-triphosphoryl-3',4'-trihydroxy-2'-oxopentyl)-amino-4-oxopyrimidine <=> 7,8-Dihydroneopterin 3'-triphosphate. 7,8-Dihydroneopterin 3'-triphosphate + H2O <=> 2,5-Diamino-6-(5'-triphosphoryl-3',4'-trihydroxy-2'-oxopentyl)-amino-4-oxopyrimidine (R04639, EC 3.5.4.16). Catalysed by GTP cyclohydrolase IA: Cyan8802_0890, Cyan8802_0939.
Step 5: 7,8-Dihydroneopterin 3'-triphosphate <=> 6-Carboxy-5,6,7,8-tetrahydropterin. 7,8-Dihydroneopterin 3'-triphosphate + H2O <=> 6-Carboxy-5,6,7,8-tetrahydropterin + Acetaldehyde + Triphosphate (R09959, EC 4.1.2.50). Catalysed by 6-pyruvoyltetrahydropterin/6-carboxytetrahydropterin synthase: Cyan8802_0121, Cyan8802_3683.
Step 6: 6-Carboxy-5,6,7,8-tetrahydropterin <=> 7-Carboxy-7-carbaguanine. 6-Carboxy-5,6,7,8-tetrahydropterin <=> 7-Carboxy-7-carbaguanine + Ammonia (R10002, EC 4.3.99.3). Catalysed by 7-carboxy-7-deazaguanine synthase: Cyan8802_1145.
Step 7: 7-Carboxy-7-carbaguanine <=> 7-Cyano-7-carbaguanine. 2 ATP + Ammonia + 7-Carboxy-7-carbaguanine <=> 2 AMP + 2 Diphosphate + 7-Cyano-7-carbaguanine (R09978, EC 6.3.4.20). Catalysed by 7-cyano-7-deazaguanine synthase: Cyan8802_2027.
Step 8: 7-Cyano-7-carbaguanine <=> 7-Aminomethyl-7-carbaguanine. 7-Aminomethyl-7-carbaguanine + 2 NADP+ <=> 7-Cyano-7-carbaguanine + 2 NADPH + 2 H+ (R07605, EC 1.7.1.13). Catalysed by 7-cyano-7-deazaguanine reductase: Cyan8802_3110.

## Citrate cycle, first carbon oxidation, oxaloacetate => 2-oxoglutarate (module M00010, complete in this genome)
Step 1: Oxaloacetate + Acetyl-CoA <=> Citrate. Citrate + CoA <=> Acetyl-CoA + H2O + Oxaloacetate (R00351, EC 2.3.3.1). Catalysed by citrate synthase: Cyan8802_1408.
Step 2: Citrate <=> Isocitrate. Citrate <=> cis-Aconitate + H2O (R01325, EC 4.2.1.3). Catalysed by aconitate hydratase 2 / 2-methylisocitrate dehydratase: Cyan8802_1908. Then: Isocitrate <=> cis-Aconitate + H2O (R01900, EC 4.2.1.3). Catalysed by aconitate hydratase 2 / 2-methylisocitrate dehydratase: Cyan8802_1908. Alternatively: Citrate <=> Isocitrate (R01324, EC 4.2.1.3). Catalysed by aconitate hydratase 2 / 2-methylisocitrate dehydratase: Cyan8802_1908.
Step 3: Isocitrate <=> 2-Oxoglutarate. Isocitrate + NADP+ <=> Oxalosuccinate + NADPH + H+ (R01899, EC 1.1.1.42). Catalysed by isocitrate dehydrogenase: Cyan8802_4014. Then: Oxalosuccinate <=> 2-Oxoglutarate + CO2 (R00268, EC 1.1.1.42). Catalysed by isocitrate dehydrogenase: Cyan8802_4014. Alternatively: Isocitrate + NADP+ <=> 2-Oxoglutarate + CO2 + NADPH + H+ (R00267, EC 1.1.1.42). Catalysed by isocitrate dehydrogenase: Cyan8802_4014.

## UDP-MurNAc biosynthesis, Fru-6P => UDP-MurNAc (module M00995, complete in this genome)
Step 1: D-Fructose 6-phosphate <=> D-Glucosamine 6-phosphate. L-Glutamine + D-Fructose 6-phosphate <=> L-Glutamate + D-Glucosamine 6-phosphate (R00768, EC 2.6.1.16). Catalysed by glutamine---fructose-6-phosphate transaminase (isomerizing): Cyan8802_3995.
Step 2: D-Glucosamine 6-phosphate <=> alpha-D-Glucosamine 1-phosphate. alpha-D-Glucosamine 1-phosphate <=> D-Glucosamine 6-phosphate (R02060, EC 5.4.2.10). Catalysed by phosphoglucosamine mutase: Cyan8802_0847.
Step 3: alpha-D-Glucosamine 1-phosphate <=> N-Acetyl-alpha-D-glucosamine 1-phosphate. Acetyl-CoA + alpha-D-Glucosamine 1-phosphate <=> CoA + N-Acetyl-alpha-D-glucosamine 1-phosphate (R05332, EC 2.3.1.157). Catalysed by bifunctional UDP-N-acetylglucosamine pyrophosphorylase / glucosamine-1-phosphate N-acetyltransferase: Cyan8802_4421.
Step 4: N-Acetyl-alpha-D-glucosamine 1-phosphate <=> UDP-N-acetyl-alpha-D-glucosamine. UTP + N-Acetyl-alpha-D-glucosamine 1-phosphate <=> Diphosphate + UDP-N-acetyl-alpha-D-glucosamine (R00416, EC 2.7.7.23). Catalysed by bifunctional UDP-N-acetylglucosamine pyrophosphorylase / glucosamine-1-phosphate N-acetyltransferase: Cyan8802_4421.
Step 5: UDP-N-acetyl-alpha-D-glucosamine <=> UDP-N-acetyl-3-(1-carboxyvinyl)-D-glucosamine. Phosphoenolpyruvate + UDP-N-acetyl-alpha-D-glucosamine <=> UDP-N-acetyl-3-(1-carboxyvinyl)-D-glucosamine + Orthophosphate (R00660, EC 2.5.1.7). Catalysed by UDP-N-acetylglucosamine 1-carboxyvinyltransferase: Cyan8802_3146.
Step 6: UDP-N-acetyl-3-(1-carboxyvinyl)-D-glucosamine <=> UDP-N-acetylmuramate. UDP-N-acetylmuramate + NAD+ <=> UDP-N-acetyl-3-(1-carboxyvinyl)-D-glucosamine + NADH + H+ (R03191, EC 1.3.1.98). Catalysed by UDP-N-acetylmuramate dehydrogenase: Cyan8802_3551. Alternatively: UDP-N-acetylmuramate + NADP+ <=> UDP-N-acetyl-3-(1-carboxyvinyl)-D-glucosamine + NADPH + H+ (R03192, EC 1.3.1.98). Catalysed by UDP-N-acetylmuramate dehydrogenase: Cyan8802_3551.

## Tryptophan biosynthesis, chorismate => tryptophan (module M00023, complete in this genome)
Step 1: Chorismate <=> Anthranilate. Chorismate + Ammonia <=> Anthranilate + Pyruvate + H2O (R00985, EC 4.1.3.27). Catalysed by anthranilate synthase component I: Cyan8802_0386; anthranilate synthase component II: Cyan8802_2324. Alternatively: Chorismate + L-Glutamine <=> Anthranilate + Pyruvate + L-Glutamate (R00986, EC 4.1.3.27). Catalysed by anthranilate synthase component I: Cyan8802_0386; anthranilate synthase component II: Cyan8802_2324.
Step 2: Anthranilate <=> N-(5-Phospho-D-ribosyl)anthranilate. N-(5-Phospho-D-ribosyl)anthranilate + Diphosphate <=> Anthranilate + 5-Phospho-alpha-D-ribose 1-diphosphate (R01073, EC 2.4.2.18). Catalysed by anthranilate phosphoribosyltransferase: Cyan8802_3058.
Step 3: N-(5-Phospho-D-ribosyl)anthranilate <=> 1-(2-Carboxyphenylamino)-1-deoxy-D-ribulose 5-phosphate (R03509, EC 5.3.1.24). Catalysed by phosphoribosylanthranilate isomerase: Cyan8802_0470.
Step 4: 1-(2-Carboxyphenylamino)-1-deoxy-D-ribulose 5-phosphate <=> Indoleglycerol phosphate. 1-(2-Carboxyphenylamino)-1-deoxy-D-ribulose 5-phosphate <=> Indoleglycerol phosphate + CO2 + H2O (R03508, EC 4.1.1.48). Catalysed by indole-3-glycerol phosphate synthase: Cyan8802_2627.
Step 5: Indoleglycerol phosphate <=> L-Tryptophan. L-Serine + Indoleglycerol phosphate <=> L-Tryptophan + D-Glyceraldehyde 3-phosphate + H2O (R02722, EC 4.2.1.20). Catalysed by tryptophan synthase alpha chain: Cyan8802_1518; tryptophan synthase beta chain: Cyan8802_1776.

## Threonine biosynthesis, aspartate => homoserine => threonine (module M00018, complete in this genome)
Step 1: L-Aspartate <=> 4-Phospho-L-aspartate. Reaction R00480 (Cyan8802_1175), as in step 1 of module M00527.
Step 2: 4-Phospho-L-aspartate <=> L-Aspartate 4-semialdehyde. Reaction R02291 (Cyan8802_3170), as in step 2 of module M00527.
Step 3: L-Aspartate 4-semialdehyde <=> L-Homoserine. L-Homoserine + NAD+ <=> L-Aspartate 4-semialdehyde + NADH + H+ (R01773, EC 1.1.1.3). Catalysed by homoserine dehydrogenase: Cyan8802_0827. Alternatively: L-Homoserine + NADP+ <=> L-Aspartate 4-semialdehyde + NADPH + H+ (R01775, EC 1.1.1.3). Catalysed by homoserine dehydrogenase: Cyan8802_0827.
Step 4: L-Homoserine <=> O-Phospho-L-homoserine. ATP + L-Homoserine <=> ADP + O-Phospho-L-homoserine (R01771, EC 2.7.1.39). Catalysed by homoserine kinase: Cyan8802_1897.
Step 5: O-Phospho-L-homoserine <=> L-Threonine. O-Phospho-L-homoserine + H2O <=> L-Threonine + Orthophosphate (R01466, EC 4.2.3.1). Catalysed by threonine synthase: Cyan8802_1054, Cyan8802_4066.

## Trehalose biosynthesis, D-glucose-1P => trehalose (module M00565, complete in this genome)
Step 1: D-Glucose 1-phosphate <=> ADP-glucose. ATP + D-Glucose 1-phosphate <=> Diphosphate + ADP-glucose (R00948, EC 2.7.7.27). Catalysed by glucose-1-phosphate adenylyltransferase: Cyan8802_4103.
Step 2: ADP-glucose <=> Amylose. ADP-glucose + Amylose <=> ADP + Amylose (R02421, EC 2.4.1.21). Catalysed by starch synthase: Cyan8802_0872, Cyan8802_1159.
Step 3: Amylose <=> Starch (R02110, EC 2.4.1.18). Catalysed by 1,4-alpha-glucan branching enzyme: Cyan8802_0465, Cyan8802_2403; 1,4-alpha-glucan branching enzyme: Cyan8802_1332.
Step 4: Starch <=> Maltodextrin. Starch + n H2O <=> (n+1) Maltodextrin (R11261, EC 3.2.1.68). Catalysed by isoamylase: Cyan8802_0667, Cyan8802_1074, Cyan8802_3037.
Step 5: Maltodextrin <=> 1-alpha-D-[(1->4)-alpha-D-Glucosyl](n-1)-alpha-D-glucopyranoside (R01824, EC 5.4.99.15). Catalysed by (1->4)-alpha-D-glucan 1-alpha-D-glucosylmutase: Cyan8802_1429.
Step 6: 1-alpha-D-[(1->4)-alpha-D-Glucosyl](n-1)-alpha-D-glucopyranoside <=> alpha,alpha-Trehalose. 1-alpha-D-[(1->4)-alpha-D-Glucosyl](n-1)-alpha-D-glucopyranoside + H2O <=> alpha,alpha-Trehalose + Maltodextrin (R11256, EC 3.2.1.141). Catalysed by maltooligosyltrehalose trehalohydrolase: Cyan8802_1428.

## Pyrimidine deoxyribonucleotide biosynthesis, UDP => dTTP (module M00938, complete in this genome)
Step 1: UDP <=> dUDP. Reaction R02018 (Cyan8802_4359, Cyan8802_4366), as in step 7 of module M00053.
Step 2: dUDP <=> dUTP. Reaction R02331 (Cyan8802_2250), as in step 8 of module M00053.
Step 3: dUTP <=> dUMP. dUTP + H2O <=> dUMP + Diphosphate (R02100, EC 3.6.1.23). Catalysed by dUTP diphosphatase: Cyan8802_1274.
Step 4: dUMP <=> dTMP. dUMP + 5,10-Methylenetetrahydrofolate <=> Dihydrofolate + dTMP (R02101, EC 2.1.1.45). Catalysed by thymidylate synthase: Cyan8802_1276.
Step 5: dTMP <=> dTDP. ATP + dTMP <=> ADP + dTDP (R02094, EC 2.7.4.9). Catalysed by dTMP kinase: Cyan8802_1281.
Step 6: dTDP <=> dTTP. ATP + dTDP <=> ADP + dTTP (R02093, EC 2.7.4.6). Catalysed by nucleoside-diphosphate kinase: Cyan8802_2250.

## Ornithine-ammonia cycle (module M00978, complete in this genome)
Step 1: Ammonia <=> L-Glutamine. ATP + L-Glutamate + Ammonia <=> ADP + Orthophosphate + L-Glutamine (R00253, EC 6.3.1.2). Catalysed by glutamine synthetase: Cyan8802_0837.
Step 2: L-Glutamine <=> Carbamoyl phosphate. 2 ATP + L-Glutamine + HCO3- + H2O <=> 2 ADP + Orthophosphate + L-Glutamate + Carbamoyl phosphate (R00575, EC 6.3.5.5). Catalysed by carbamoyl-phosphate synthase large subunit: Cyan8802_0645; carbamoyl-phosphate synthase small subunit: Cyan8802_0390.
Step 3: Carbamoyl phosphate <=> L-Citrulline. Carbamoyl phosphate + L-Ornithine <=> Orthophosphate + L-Citrulline (R01398, EC 2.1.3.3). Catalysed by ornithine carbamoyltransferase: Cyan8802_3112.
Step 4: L-Citrulline <=> N-(L-Arginino)succinate. ATP + L-Citrulline + L-Aspartate <=> AMP + Diphosphate + N-(L-Arginino)succinate (R01954, EC 6.3.4.5). Catalysed by argininosuccinate synthase: Cyan8802_4448.
Step 5: N-(L-Arginino)succinate <=> L-Arginine. N-(L-Arginino)succinate <=> Fumarate + L-Arginine (R01086, EC 4.3.2.1). Catalysed by argininosuccinate lyase: Cyan8802_3714.
Step 6: L-Arginine <=> CO2 + Ammonia. L-Arginine + 2 H2O <=> L-Ornithine + CO2 + 2 Ammonia (R13308, EC 3.5.3.27). Catalysed by arginine dihydrolase / ornithine cyclodeaminase: Cyan8802_3360.

## Ornithine biosynthesis, glutamate => ornithine (module M00028, complete in this genome)
Step 1: L-Glutamate <=> N-Acetyl-L-glutamate. Acetyl-CoA + L-Glutamate <=> CoA + N-Acetyl-L-glutamate (R00259, EC 2.3.1.1). Catalysed by glutamate N-acetyltransferase / amino-acid N-acetyltransferase: Cyan8802_0998.
Step 2: N-Acetyl-L-glutamate <=> N-Acetyl-L-glutamate 5-phosphate. ATP + N-Acetyl-L-glutamate <=> ADP + N-Acetyl-L-glutamate 5-phosphate (R02649, EC 2.7.2.8). Catalysed by acetylglutamate kinase: Cyan8802_1162.
Step 3: N-Acetyl-L-glutamate 5-phosphate <=> N-Acetyl-L-glutamate 5-semialdehyde. N-Acetyl-L-glutamate 5-semialdehyde + Orthophosphate + NADP+ <=> N-Acetyl-L-glutamate 5-phosphate + NADPH + H+ (R03443, EC 1.2.1.38). Catalysed by N-acetyl-gamma-glutamyl-phosphate reductase: Cyan8802_1973.
Step 4: N-Acetyl-L-glutamate 5-semialdehyde <=> N-Acetylornithine. N-Acetylornithine + 2-Oxoglutarate <=> N-Acetyl-L-glutamate 5-semialdehyde + L-Glutamate (R02283, EC 2.6.1.11). Catalysed by acetylornithine/N-succinyldiaminopimelate aminotransferase: Cyan8802_2013.
Step 5: N-Acetylornithine <=> L-Ornithine. N-Acetylornithine + L-Glutamate <=> L-Ornithine + N-Acetyl-L-glutamate (R02282, EC 2.3.1.35). Catalysed by glutamate N-acetyltransferase / amino-acid N-acetyltransferase: Cyan8802_0998.

## Guanine ribonucleotide biosynthesis, IMP => GDP,GTP (module M00050, complete in this genome)
Step 1: IMP <=> Xanthosine 5'-phosphate. IMP + NAD+ + H2O <=> Xanthosine 5'-phosphate + NADH + H+ (R01130, EC 1.1.1.205). Catalysed by IMP dehydrogenase: Cyan8802_0372.
Step 2: Xanthosine 5'-phosphate <=> GMP. ATP + Xanthosine 5'-phosphate + Ammonia <=> AMP + Diphosphate + GMP (R01230, EC 6.3.5.2). Catalysed by GMP synthase (glutamine-hydrolysing): Cyan8802_0722. Alternatively: ATP + Xanthosine 5'-phosphate + L-Glutamine + H2O <=> AMP + Diphosphate + GMP + L-Glutamate (R01231, EC 6.3.5.2). Catalysed by GMP synthase (glutamine-hydrolysing): Cyan8802_0722.
Step 3: GMP <=> GDP. ATP + GMP <=> ADP + GDP (R00332, EC 2.7.4.8). Catalysed by guanylate kinase: Cyan8802_0190.
Step 4: GDP <=> GTP. ATP + GDP <=> ADP + GTP (R00330, EC 2.7.4.6). Catalysed by nucleoside-diphosphate kinase: Cyan8802_2250.

## Pyrimidine ribonucleotide biosynthesis, UMP => UDP/UTP,CDP/CTP (module M00052, complete in this genome)
Step 1: UMP <=> UDP. ATP + UMP <=> ADP + UDP (R00158, EC 2.7.4.22). Catalysed by uridylate kinase: Cyan8802_3547.
Step 2: UDP <=> UTP. ATP + UDP <=> ADP + UTP (R00156, EC 2.7.4.6). Catalysed by nucleoside-diphosphate kinase: Cyan8802_2250.
Step 3: UTP <=> CTP. ATP + UTP + Ammonia <=> ADP + Orthophosphate + CTP (R00571, EC 6.3.4.2). Catalysed by CTP synthase: Cyan8802_0563. Alternatively: ATP + UTP + L-Glutamine + H2O <=> ADP + Orthophosphate + CTP + L-Glutamate (R00573, EC 6.3.4.2). Catalysed by CTP synthase: Cyan8802_0563.
Step 4: CTP <=> CDP. ATP + CDP <=> ADP + CTP (R00570, EC 2.7.4.6). Catalysed by nucleoside-diphosphate kinase: Cyan8802_2250.

## NAD biosynthesis, aspartate => quinolinate => NAD (module M00115, complete in this genome)
Step 1: L-Aspartate <=> Iminoaspartate. L-Aspartate + Oxygen <=> Iminoaspartate + Hydrogen peroxide (R00481, EC 1.4.3.16). Catalysed by L-aspartate oxidase: Cyan8802_0723.
Step 2: Iminoaspartate <=> Quinolinate. Quinolinate + 2 H2O + Orthophosphate <=> Iminoaspartate + Glycerone phosphate (R04292, EC 2.5.1.72). Catalysed by quinolinate synthase: Cyan8802_0815.
Step 3: Quinolinate <=> Nicotinate D-ribonucleotide. Nicotinate D-ribonucleotide + Diphosphate + CO2 <=> Quinolinate + 5-Phospho-alpha-D-ribose 1-diphosphate (R03348, EC 2.4.2.19). Catalysed by nicotinate-nucleotide pyrophosphorylase (carboxylating): Cyan8802_4256.
Step 4: Nicotinate D-ribonucleotide <=> Deamino-NAD+. ATP + Nicotinate D-ribonucleotide <=> Diphosphate + Deamino-NAD+ (R03005, EC 2.7.7.18). Catalysed by nicotinate-nucleotide adenylyltransferase: Cyan8802_0270.
Step 5: Deamino-NAD+ <=> NAD+. ATP + Deamino-NAD+ + L-Glutamine + H2O <=> AMP + Diphosphate + NAD+ + L-Glutamate (R00257, EC 6.3.5.1). Catalysed by NAD+ synthase (glutamine-hydrolysing): Cyan8802_0268, Cyan8802_3089.

## Coenzyme A biosynthesis, pantothenate => CoA (module M00120, complete in this genome)
Step 1: Pantothenate <=> D-4'-Phosphopantothenate. ATP + Pantothenate <=> ADP + D-4'-Phosphopantothenate (R03018, EC 2.7.1.33). Catalysed by type III pantothenate kinase: Cyan8802_2997.
Step 2: D-4'-Phosphopantothenate <=> (R)-4'-Phosphopantothenoyl-L-cysteine. CTP + D-4'-Phosphopantothenate + L-Cysteine <=> CMP + Diphosphate + (R)-4'-Phosphopantothenoyl-L-cysteine (R04231, EC 6.3.2.5). Catalysed by phosphopantothenoylcysteine decarboxylase / phosphopantothenate---cysteine ligase: Cyan8802_2473.
Step 3: (R)-4'-Phosphopantothenoyl-L-cysteine <=> Pantetheine 4'-phosphate. (R)-4'-Phosphopantothenoyl-L-cysteine <=> Pantetheine 4'-phosphate + CO2 (R03269, EC 4.1.1.36). Catalysed by phosphopantothenoylcysteine decarboxylase / phosphopantothenate---cysteine ligase: Cyan8802_2473.
Step 4: Pantetheine 4'-phosphate <=> Dephospho-CoA. ATP + Pantetheine 4'-phosphate <=> Diphosphate + Dephospho-CoA (R03035, EC 2.7.7.3). Catalysed by pantetheine-phosphate adenylyltransferase: Cyan8802_0627.
Step 5: Dephospho-CoA <=> CoA. ATP + Dephospho-CoA <=> ADP + CoA (R00130, EC 2.7.1.24). Catalysed by dephospho-CoA kinase: Cyan8802_3605.

## Molybdenum cofactor biosynthesis, GTP => molybdenum cofactor (module M00880, complete in this genome)
Step 1: GTP <=> (8S)-3',8-Cyclo-7,8-dihydroguanosine 5'-triphosphate. GTP + S-Adenosyl-L-methionine + Reduced acceptor <=> (8S)-3',8-Cyclo-7,8-dihydroguanosine 5'-triphosphate + 5'-Deoxyadenosine + L-Methionine + Acceptor (R09394, EC 4.1.99.22). Catalysed by GTP 3',8-cyclase: Cyan8802_1797.
Step 2: (8S)-3',8-Cyclo-7,8-dihydroguanosine 5'-triphosphate <=> Precursor Z. (8S)-3',8-Cyclo-7,8-dihydroguanosine 5'-triphosphate + H2O <=> Precursor Z + Diphosphate (R11372, EC 4.6.1.17). Catalysed by cyclic pyranopterin monophosphate synthase: Cyan8802_2634.
Step 3: Precursor Z <=> Molybdopterin. Precursor Z + 2 Thiocarboxy-[sulfur-carrier protein] <=> Molybdopterin + 2 Sulfur-carrier protein (R09395, EC 2.8.1.12). Catalysed by molybdopterin synthase catalytic subunit: Cyan8802_0799.
Step 4: Molybdopterin <=> Adenylated molybdopterin. ATP + Molybdopterin <=> Diphosphate + Adenylated molybdopterin (R09726, EC 2.7.7.75). Catalysed by molybdopterin adenylyltransferase: Cyan8802_1239.
Step 5: Adenylated molybdopterin <=> Molybdoenzyme molybdenum cofactor. Adenylated molybdopterin + Molybdate <=> Molybdoenzyme molybdenum cofactor + AMP + H2O (R09735, EC 2.10.1.1). Catalysed by molybdopterin molybdotransferase: Cyan8802_2530.

## Biotin biosynthesis, BioU pathway, pimeloyl-ACP/CoA => biotin (module M00950, complete in this genome)
Step 1: Pimeloyl-[acyl-carrier protein] <=> 8-Amino-7-oxononanoate. Pimeloyl-[acyl-carrier protein] + L-Alanine <=> 8-Amino-7-oxononanoate + Acyl-carrier protein + CO2 (R10124, EC 2.3.1.47). Catalysed by 8-amino-7-oxononanoate synthase: Cyan8802_0065.
Step 2: New starting compound: Pimeloyl-CoA <=> 8-Amino-7-oxononanoate. Pimeloyl-CoA + L-Alanine <=> 8-Amino-7-oxononanoate + CoA + CO2 (R03210, EC 2.3.1.47). Catalysed by 8-amino-7-oxononanoate synthase: Cyan8802_0065.
Step 3: 8-Amino-7-oxononanoate <=> 8-Amino-7-(carboxyamino)nonanoate. 8-Amino-7-oxononanoate + Protein lysine + CO2 <=> 8-Amino-7-(carboxyamino)nonanoate + [Protein]-(S)-2-amino-6-oxohexanoate (R12935, EC 2.6.1.121). Catalysed by 8-amino-7-oxononanoate carboxylating dehydrogenase: Cyan8802_2223.
Step 4: 8-Amino-7-(carboxyamino)nonanoate <=> Dethiobiotin. 8-Amino-7-(carboxyamino)nonanoate + ATP <=> Dethiobiotin + ADP + Orthophosphate (R12934, EC 6.3.3.3). Catalysed by dethiobiotin synthetase: Cyan8802_3426.
Step 5: Dethiobiotin <=> Biotin. Dethiobiotin + Sulfur donor + 2 S-Adenosyl-L-methionine + 2 e- + 2 H+ <=> Biotin + 2 L-Methionine + 2 5'-Deoxyadenosine (R01078, EC 2.8.1.6). Catalysed by biotin synthase: Cyan8802_0141.

## GDP-D-Rha4N biosynthesis, Fru-6P => GDP-D-Rha4N (module M01006, complete in this genome)
Step 1: D-Fructose 6-phosphate <=> D-Mannose 6-phosphate. D-Mannose 6-phosphate <=> D-Fructose 6-phosphate (R00772, EC 5.3.1.8). Catalysed by mannose-6-phosphate isomerase: Cyan8802_1143, Cyan8802_1523.
Step 2: D-Mannose 6-phosphate <=> D-Mannose 1-phosphate (R01818, EC 5.4.2.8). Catalysed by mannose-1-phosphate guanylyltransferase / phosphomannomutase: Cyan8802_2912.
Step 3: D-Mannose 1-phosphate <=> GDP-mannose. GTP + D-Mannose 1-phosphate <=> Diphosphate + GDP-mannose (R00885, EC 2.7.7.13). Catalysed by mannose-1-phosphate guanylyltransferase: Cyan8802_0952; mannose-1-phosphate guanylyltransferase: Cyan8802_3336; mannose-1-phosphate guanylyltransferase / phosphomannomutase: Cyan8802_2912.
Step 4: GDP-mannose <=> GDP-4-dehydro-6-deoxy-D-mannose. GDP-mannose <=> GDP-4-dehydro-6-deoxy-D-mannose + H2O (R00888, EC 4.2.1.47). Catalysed by GDPmannose 4,6-dehydratase: Cyan8802_2150, Cyan8802_3545.
Step 5: GDP-4-dehydro-6-deoxy-D-mannose <=> GDP-4-amino-4,6-dideoxy-alpha-D-mannose. GDP-4-amino-4,6-dideoxy-alpha-D-mannose + 2-Oxoglutarate <=> GDP-4-dehydro-6-deoxy-D-mannose + L-Glutamate (R10460, EC 2.6.1.102). Catalysed by perosamine synthetase: Cyan8802_0080, Cyan8802_3949.

## Adenine ribonucleotide biosynthesis, IMP => ADP,ATP (module M00049, complete in this genome)
Step 1: IMP <=> N6-(1,2-Dicarboxyethyl)-AMP. GTP + IMP + L-Aspartate <=> GDP + Orthophosphate + N6-(1,2-Dicarboxyethyl)-AMP (R01135, EC 6.3.4.4). Catalysed by adenylosuccinate synthase: Cyan8802_0735.
Step 2: N6-(1,2-Dicarboxyethyl)-AMP <=> AMP. N6-(1,2-Dicarboxyethyl)-AMP <=> Fumarate + AMP (R01083, EC 4.3.2.2). Catalysed by adenylosuccinate lyase: Cyan8802_2587.
Step 3: AMP <=> ADP. ATP + AMP <=> 2 ADP (R00127, EC 2.7.4.3). Catalysed by adenylate kinase: Cyan8802_0230.
Step 4: ADP <=> ATP. ATP + NDP <=> ADP + Nucleoside triphosphate (R00331, EC 2.7.4.6). Catalysed by nucleoside-diphosphate kinase: Cyan8802_2250.

## Assimilatory sulfate reduction, sulfate => H2S (module M00176, complete in this genome)
Step 1: Sulfate <=> Adenylyl sulfate. ATP + Sulfate <=> Diphosphate + Adenylyl sulfate (R00529, EC 2.7.7.4). Catalysed by sulfate adenylyltransferase: Cyan8802_0573.
Step 2: Adenylyl sulfate <=> 3'-Phosphoadenylyl sulfate. ATP + Adenylyl sulfate <=> ADP + 3'-Phosphoadenylyl sulfate (R00509, EC 2.7.1.25). Catalysed by adenylylsulfate kinase: Cyan8802_4040.
Step 3: 3'-Phosphoadenylyl sulfate <=> Sulfite. Thioredoxin + 3'-Phosphoadenylyl sulfate <=> Thioredoxin disulfide + Sulfite + Adenosine 3',5'-bisphosphate (R02021, EC 1.8.4.8). Catalysed by phosphoadenosine phosphosulfate reductase: Cyan8802_0260.
Step 4: Sulfite <=> Hydrogen sulfide. Hydrogen sulfide + 6 Oxidized ferredoxin + 3 H2O <=> Sulfite + 6 Reduced ferredoxin + 6 H+ (R00859, EC 1.8.7.1). Catalysed by sulfite reductase (ferredoxin): Cyan8802_1667.

## Glycine cleavage system (module M00621, complete in this genome)
Step 1: Glycine + Lipoylprotein <=> [Protein]-S8-aminomethyldihydrolipoyllysine + CO2 (R03425, EC 1.4.4.2). Catalysed by glycine cleavage system P protein (glycine dehydrogenase): Cyan8802_2557.
Step 2: [Protein]-S8-aminomethyldihydrolipoyllysine + Tetrahydrofolate <=> Dihydrolipoylprotein + 5,10-Methylenetetrahydrofolate + Ammonia (R04125, EC 2.1.2.10). Catalysed by glycine cleavage system T protein (aminomethyltransferase): Cyan8802_3874.
Step 3: Dihydrolipoylprotein <=> Lipoylprotein. Dihydrolipoylprotein + NAD+ <=> Lipoylprotein + NADH + H+ (R03815, EC 1.8.1.4). Catalysed by dihydrolipoyl dehydrogenase: Cyan8802_3968.
Step 4: From the substrate of step 2: Glycine + Tetrahydrofolate <=> Ammonia + 5,10-Methylenetetrahydrofolate. Glycine + Tetrahydrofolate + NAD+ <=> 5,10-Methylenetetrahydrofolate + Ammonia + CO2 + NADH + H+ (R01221, EC 1.4.1.27). Catalysed by glycine cleavage system P protein (glycine dehydrogenase): Cyan8802_2557; dihydrolipoyl dehydrogenase: Cyan8802_3968; glycine cleavage system T protein (aminomethyltransferase): Cyan8802_3874; glycine cleavage system H protein: Cyan8802_1300.

## Leucine biosynthesis, 2-oxoisovalerate => 2-oxoisocaproate (module M00432, complete in this genome)
Step 1: 3-Methyl-2-oxobutanoic acid + Acetyl-CoA <=> alpha-Isopropylmalate. alpha-Isopropylmalate + CoA <=> Acetyl-CoA + 3-Methyl-2-oxobutanoic acid + H2O (R01213, EC 2.3.3.13). Catalysed by 2-isopropylmalate synthase: Cyan8802_0462, Cyan8802_0860.
Step 2: alpha-Isopropylmalate => (2R,3S)-3-Isopropylmalate. alpha-Isopropylmalate <=> 2-Isopropylmaleate + H2O (R03968, EC 4.2.1.33). Catalysed by 3-isopropylmalate/(R)-2-methylmalate dehydratase large subunit: Cyan8802_0214; 3-isopropylmalate/(R)-2-methylmalate dehydratase small subunit: Cyan8802_3810. Then: (2R,3S)-3-Isopropylmalate <=> 2-Isopropylmaleate + H2O (R04001, EC 4.2.1.33). Catalysed by 3-isopropylmalate/(R)-2-methylmalate dehydratase large subunit: Cyan8802_0214; 3-isopropylmalate/(R)-2-methylmalate dehydratase small subunit: Cyan8802_3810.
Step 3: (2R,3S)-3-Isopropylmalate <=> 4-Methyl-2-oxopentanoate. (2R,3S)-3-Isopropylmalate + NAD+ <=> (2S)-2-Isopropyl-3-oxosuccinate + NADH + H+ (R04426, EC 1.1.1.85). Catalysed by 3-isopropylmalate dehydrogenase: Cyan8802_0347. Then: 4-Methyl-2-oxopentanoate + CO2 <=> (2S)-2-Isopropyl-3-oxosuccinate (R01652). Non-enzymatic.

## Fatty acid biosynthesis, initiation (module M00082, complete in this genome)
Step 1: Acetyl-CoA <=> Malonyl-CoA. ATP + Acetyl-CoA + HCO3- <=> ADP + Orthophosphate + Malonyl-CoA (R00742, EC 6.4.1.2). Catalysed by acetyl-CoA carboxylase, biotin carboxylase subunit: Cyan8802_1455; acetyl-CoA carboxylase carboxyl transferase subunit alpha: Cyan8802_0937; acetyl-CoA carboxylase carboxyl transferase subunit beta: Cyan8802_0197; acetyl-CoA carboxylase biotin carboxyl carrier protein: Cyan8802_0565.
Step 2: Malonyl-CoA <=> Malonyl-[acyl-carrier protein]. Malonyl-CoA + Acyl-carrier protein <=> CoA + Malonyl-[acyl-carrier protein] (R01626, EC 2.3.1.39). Catalysed by [acyl-carrier-protein] S-malonyltransferase: Cyan8802_1832.
Step 3: From the substrate of step 1: Acetyl-CoA <=> Acetyl-[acyl-carrier protein]. Reaction R01624. No gene is listed for this step.
